AGORA2 Helicobacter pylori 83: Pyruvate metabolism
Organism: Helicobacter pylori 83
10 reactions and 17 genes.
Reactions are grouped by the subsystem they have in other AGORA2 strains.

reaction | equation | compartment | EC | gene rule | PMID
Acetyl-CoA:carbon-dioxide ligase (ADP-forming) | Acetyl-CoA + Carboxybiotin-carboxyl-carrier protein => Holocarboxylase (biotin covalent bound to Lys residue of apoC) + Malonyl-CoA | cytoplasm | 6.4.1.2 | HMPREF0462_RS04140 and HMPREF0462_RS04865 | -
acetate kinase | Acetate + ATP <=> Acetyl phosphate + ADP | cytoplasm | 2.7.2.1 | WP_014536542.1 or HMPREF0462_RS04610 | -
phosphotransacetylase | Acetyl-CoA + phosphate <=> Acetyl phosphate + CoA | cytoplasm | 2.3.1.8 | HMPREF0462_RS04620 | -
Acyl-CoA hydrolase | Acyl coenzyme A + H2O <=> R total + CoA + 2 H+ | cytoplasm | - | HMPREF0462_RS04535 | -
(R)-Acetoin racemase | (R)-Acetoin <=> (S)-Acetoin | cytoplasm | - | WP_000861462.1 or HMPREF0462_RS07560 | -
(S)-alpha-hydroxyglutarate dehydrogenase | NAD+ + (S)-2-Hydroxyglutarate <=> 2-Oxoglutarate + H+ + NADH | cytoplasm | - | HMPREF0462_RS00715 or WP_000285118.1 | -
alcohol dehydrogenase (glycerol) | D-Glyceraldehyde + H+ + NADH <=> Glycerol + NAD+ | cytoplasm | 1.1.1.1 | HMPREF0462_RS05430 | -
Hydroxyacylglutathione Hydrolase | H2O + (R)-S-lactoylglutathionate(1-) => Reduced glutathione + H+ + D-lactate | cytoplasm | 3.1.2.6 | HMPREF0462_RS02885 | -
Pyruvate-flavodoxin oxidoreductase (EC 1.2.7.-) | Acetyl-CoA + CO2 + Reduced ferredoxin <=> CoA + Oxidized ferredoxin + H+ + Pyruvate | cytoplasm | 1.2.7.1 | HMPREF0462_RS05450 or HMPREF0462_RS05465 or HMPREF0462_RS05460 or HMPREF0462_RS05455 | -
2-aceto-2-hydroxybutanoate synthase | 2-Oxobutanoate + H+ + Pyruvate => (S)-2-Aceto-2-hydroxybutanoate + CO2 | cytoplasm | 2.2.1.6 | WP_000751328.1 | -

Genes: HMPREF0462_RS04140, HMPREF0462_RS04865, WP_000751328.1, WP_014536542.1, HMPREF0462_RS04610, HMPREF0462_RS04535, WP_000861462.1, HMPREF0462_RS07560, HMPREF0462_RS00715, WP_000285118.1, HMPREF0462_RS05430, HMPREF0462_RS02885, HMPREF0462_RS05450, HMPREF0462_RS05465, HMPREF0462_RS05460, HMPREF0462_RS05455, HMPREF0462_RS04620